model_aureme (pg42876/Formicicum_project): genome-scale metabolic model of an organism or community that the file does not name
File aureme_model3.xml in the GitHub repository pg42876/Formicicum_project.

The model has 144 reactions, 222 metabolites and 0 genes. Metabolites by compartment: cytoplasm 216, extracellular 6.
The model file names no subsystems; reactions are grouped by the subsystem or pathway that their identifiers have in BiGG, VMH, KEGG or MetaCyc, so a group may be only a fragment of its pathway.

Subsystems (reactions, genes):
- Reactions with no subsystem: 134, 0
- Transporters pathway: 7, 0
- Valine, leucine and isoleucine biosynthesis: 1, 0
- Glycerophospholipid metabolism: 1, 0
- Purine metabolism: 1, 0